One subsystem of bin_219 (David-Lee86/min-com-choc), a genome-scale metabolic model of an organism or community that the file does not name: 4 reactions and 1 gene.

reaction | equation | compartment | EC | gene rule | PMID
RXN-11410 | dGTP + 2 hydroxyl radical => 8-oxo-dGTP + H2O | cytosol | - | - | -
8-oxo-dGTP diphosphohydrolase | 8-oxo-dGTP + H2O => H+ + 8-oxo-dGMP + diphosphate | cytosol | - | bin_219_contig29_169379_170356_+ | -
RXN-11409 | GTP + 2 hydroxyl radical => 8-oxo-GTP + H2O | cytosol | - | - | -
RXN-11397 | 8-oxo-GTP + H2O => H+ + 8-oxo-GMP + diphosphate | cytosol | - | - | -

Subsystem: 8-oxo-(d)GTP detoxification I